One subsystem of KBase model GCF_000014585.1, a genome-scale metabolic model of Synechococcus sp. CC9311: 29 reactions and 13 genes.
The model file names no subsystems; reactions are grouped by the subsystem or pathway that their identifiers have in BiGG, VMH, KEGG or MetaCyc, so a group may be only a fragment of its pathway.

- ATP + H2CO3 + Holo-[carboxylase] <=> ADP + Phosphate + H+ + Carboxybiotin-carboxyl-carrier protein in the cytosol. biotin-carboxyl-carrier-protein:carbon-dioxide ligase (ADP-forming) (EC 6.3.4.14), encoded by SYNC_RS00175 and SYNC_RS11265.
- NADH + 2 H+ + (2E)-Dodecenoyl-[acp] => NAD + Dodecanoyl-ACP in the cytosol. Dodecanoyl-[acyl-carrier protein]:malonyl-CoA C-acyltransferase(decarboxylating, oxoacyl- and enoyl-reducing) (EC 1.3.1.9, 2.3.1.86), encoded by SYNC_RS01240.
- Dodecanoyl-ACP + Malonyl-acyl-carrierprotein- => CO2 + 3-oxotetradecanoyl-acp + ACP in the cytosol. dodecanoyl-[acyl-carrier-protein]:malonyl-[acyl-carrier-protein] C-acyltransferase (decarboxylating) (EC 2.3.1.179, 2.3.1.180, 2.3.1.41), encoded by SYNC_RS11915 and SYNC_RS00685.
- NADP + HMA <=> NADPH + 3-oxotetradecanoyl-acp in the cytosol. (3R)-3-Hydroxytetradecanoyl-[acyl-carrier-protein]:NADP+ oxidoreductase (EC 1.1.1.100, 2.3.1.85, 2.3.1.86), encoded by SYNC_RS13070 and SYNC_RS09825 and SYNC_RS08835 and SYNC_RS04045.
- CoA + H+ + hexadecanoyl-acp <=> Palmitoyl-CoA + ACP in the cytosol. [Acyl-carrier-protein] acetyltransferase, encoded by SYNC_RS13495 and SYNC_RS11920.
- H+ + Malonyl-CoA + ACP <=> CoA + Malonyl-acyl-carrierprotein- in the cytosol. Malonyl-CoA:[acyl-carrier-protein] S-malonyltransferase (EC 2.3.1.39, 2.3.1.85, 2.3.1.86), encoded by SYNC_RS13495 and SYNC_RS11920.
- Butyryl-ACP + Malonyl-acyl-carrierprotein- => CO2 + 3-Oxohexanoyl-[acp] + ACP in the cytosol. butyryl-[acyl-carrier protein]:malonyl-[acyl-carrier-protein] C-acyltransferase (decarboxylating) (EC 2.3.1.179, 2.3.1.180, 2.3.1.41), encoded by SYNC_RS11915 and SYNC_RS00685.
- NADP + D-3-Hydroxyhexanoyl-[acp] <=> NADPH + 3-Oxohexanoyl-[acp] in the cytosol. (3R)-3-Hydroxyhexanoyl-[acyl-carrier-protein]:NADP+ oxidoreductase (EC 1.1.1.100, 2.3.1.85, 2.3.1.86), encoded by SYNC_RS13070 and SYNC_RS09825 and SYNC_RS08835 and SYNC_RS04045.
- Acetyl-CoA + ACP <=> CoA + Acetyl-ACP in the cytosol. acetyl-CoA:[acyl-carrier-protein] S-acetyltransferase (EC 2.3.1.179, 2.3.1.180, 2.3.1.38), encoded by SYNC_RS11915 and SYNC_RS00685.
- Malonyl-acyl-carrierprotein- + Acetyl-ACP => CO2 + Acetoacetyl-ACP + ACP in the cytosol. Acyl-[acyl-carrier-protein]:malonyl-[acyl-carrier-protein] C-acyltransferase (decarboxylating) (EC 2.3.1.179, 2.3.1.180, 2.3.1.41), encoded by SYNC_RS11915 and SYNC_RS00685.
- NADP + (R)-3-Hydroxybutanoyl-[acyl-carrier protein] <=> NADPH + Acetoacetyl-ACP in the cytosol. (3R)-3-Hydroxybutanoyl-[acyl-carrier protein]:NADP+ oxidoreductase (EC 1.1.1.100, 2.3.1.85, 2.3.1.86), encoded by SYNC_RS13070 and SYNC_RS09825 and SYNC_RS08835 and SYNC_RS04045.
- H2O + 2 NADP + CO2 + Myristoyl-ACP + ACP => 2 NADPH + 2 H+ + Dodecanoyl-ACP + Malonyl-acyl-carrierprotein- in the cytosol. fatty-acyl-ACP synthase (n-C14:0ACP), mitochondrial, no gene assigned.
- H+ + Hexanoyl-ACP + Malonyl-acyl-carrierprotein- => CO2 + 3-oxooctanoyl-acp + ACP in the cytosol. hexanoyl-[acyl-carrier protein]:malonyl-[acyl-carrier-protein] C-acyltransferase (decarboxylating) (EC 2.3.1.179, 2.3.1.180, 2.3.1.41), encoded by SYNC_RS11915 and SYNC_RS00685.
- NADP + (R)-3-Hydroxyoctanoyl-[acyl-carrier protein] <=> NADPH + H+ + 3-oxooctanoyl-acp in the cytosol. (3R)-3-Hydroxyoctanoyl-[acyl-carrier-protein]:NADP+ oxidoreductase (EC 1.1.1.100, 2.3.1.85, 2.3.1.86), encoded by SYNC_RS13070 and SYNC_RS09825 and SYNC_RS08835 and SYNC_RS04045.
- Decanoyl-ACP + Malonyl-acyl-carrierprotein- => CO2 + 3-oxododecanoyl-acp + ACP in the cytosol. Decanoyl-[acyl-carrier protein]:malonyl-[acyl-carrier-protein] C-acyltransferase (decarboxylating) (EC 2.3.1.179, 2.3.1.180, 2.3.1.41), encoded by SYNC_RS11915 and SYNC_RS00685.
- NADP + D-3-Hydroxydodecanoyl-[acp] <=> NADPH + 3-oxododecanoyl-acp in the cytosol. (3R)-3-Hydroxydodecanoyl-[acyl-carrier-protein]:NADP+ oxidoreductase (EC 1.1.1.100, 2.3.1.85, 2.3.1.86), encoded by SYNC_RS13070 and SYNC_RS09825 and SYNC_RS08835 and SYNC_RS04045.
- Myristoyl-ACP + Malonyl-acyl-carrierprotein- => CO2 + 3-oxohexadecanoyl-acp + ACP in the cytosol. Tetradecanoyl-[acyl-carrier protein]:malonyl-[acyl-carrier-protein] C-acyltransferase (decarboxylating) (EC 2.3.1.179, 2.3.1.180, 2.3.1.41), encoded by SYNC_RS11915 and SYNC_RS00685.
- NADP + R-3-hydroxypalmitoyl-acyl-carrierprotein- <=> NADPH + 3-oxohexadecanoyl-acp in the cytosol. (3R)-3-Hydroxypalmitoyl-[acyl-carrier-protein]:NADP+ oxidoreductase (EC 1.1.1.100, 2.3.1.85, 2.3.1.86), encoded by SYNC_RS13070 and SYNC_RS09825 and SYNC_RS08835 and SYNC_RS04045.
- Octanoyl-ACP + Malonyl-acyl-carrierprotein- => CO2 + 3-oxodecanoyl-acp + ACP in the cytosol. Octanoyl-[acyl-carrier protein]:malonyl-[acyl-carrier-protein] C-acyltransferase (decarboxylating) (EC 2.3.1.179, 2.3.1.180, 2.3.1.41), encoded by SYNC_RS11915 and SYNC_RS00685.
- NADP + (R)-3-Hydroxydecanoyl-[acyl-carrier protein] <=> NADPH + H+ + 3-oxodecanoyl-acp in the cytosol. (3R)-3-Hydroxydecanoyl-[acyl-carrier-protein]:NADP+ oxidoreductase (EC 1.1.1.100, 2.3.1.85, 2.3.1.86), encoded by SYNC_RS13070 and SYNC_RS09825 and SYNC_RS08835 and SYNC_RS04045.
- NADH + 2 H+ + (2E)-Decenoyl-[acp] => NAD + Decanoyl-ACP in the cytosol. Decanoyl-[acyl-carrier protein]:malonyl-CoA C-acyltransferase(decarboxylating, oxoacyl- and enoyl-reducing) (EC 1.3.1.9, 2.3.1.86), encoded by SYNC_RS01240.
- NADH + 2 H+ + But-2-enoyl-[acyl-carrier protein] => NAD + Butyryl-ACP in the cytosol. Butyryl-[acyl-carrier protein]:malonyl-CoA C-acyltransferase(decarboxylating, oxoacyl- and enoyl-reducing) (EC 1.3.1.9, 2.3.1.86), encoded by SYNC_RS01240.
- NADH + H+ + (2E)-Octadecenoyl-[acp] <=> NAD + Stearoyl-[acyl-carrier protein] in the cytosol. rxn07579 (EC 1.3.1.-, 1.3.1.9), encoded by SYNC_RS01240.
- ATP + CoA + hexadecenoate => PPi + AMP + Hexadecenoyl-CoA in the cytosol. fatty-acid--CoA ligase (hexadecenoate), peroxisomal, encoded by SYNC_RS06875 and SYNC_RS02905.
- NADH + H+ + (2E)-Octenoyl-[acp] => NAD + Octanoyl-ACP in the cytosol. Octanoyl-[acyl-carrier protein]:malonyl-CoA C-acyltransferase(decarboxylating, oxoacyl- and enoyl-reducing) (EC 1.3.1.9, 2.3.1.86), encoded by SYNC_RS01240.
- ATP + CoA + Palmitate => PPi + AMP + H+ + Palmitoyl-CoA in the cytosol. Palmitate:CoA ligase (AMP-forming) (EC 6.2.1.3), encoded by SYNC_RS06875 and SYNC_RS02905.
- NADH + H+ + (2E)-Hexadecenoyl-[acp] => NAD + hexadecanoyl-acp in the cytosol. Hexadecanoyl-[acyl-carrier protein]:malonyl-CoA C-acyltransferase(decarboxylating, oxoacyl- and enoyl-reducing) (EC 1.3.1.9, 2.3.1.86), encoded by SYNC_RS01240.
- NADH + 2 H+ + (2E)-Tetradecenoyl-[acp] => NAD + Myristoyl-ACP in the cytosol. Tetradecanoyl-[acyl-carrier protein]:malonyl-CoA C-acyltransferase(decarboxylating, oxoacyl- and enoyl-reducing) (EC 1.3.1.9, 2.3.1.86), encoded by SYNC_RS01240.
- NADH + H+ + (2E)-Hexenoyl-[acp] => NAD + Hexanoyl-ACP in the cytosol. Hexanoyl-[acyl-carrier protein]:malonyl-CoA C-acyltransferase(decarboxylating, oxoacyl- and enoyl-reducing) (EC 1.3.1.9, 2.3.1.86), encoded by SYNC_RS01240.

Genes: SYNC_RS11915, SYNC_RS00685, SYNC_RS00175, SYNC_RS11265, SYNC_RS01240, SYNC_RS13495, SYNC_RS11920, SYNC_RS13070, SYNC_RS09825, SYNC_RS08835, SYNC_RS04045, SYNC_RS06875, SYNC_RS02905

Subsystem: Fatty acid biosynthesis